Glycerophospholipid metabolism - Dietzia sp. oral taxon 368
KEGG pathway dit00564
Organism: Dietzia sp. oral taxon 368 (Prokaryotes > Bacteria > Actinomycetota > Dietzia)
Derived from the reference map by orthology, which does not show that the pathway is active here.
Class: Metabolism > Lipid metabolism

[Reactions]
* Phosphatidate => CDP-diacylglycerol. CTP + Phosphatidate <=> Diphosphate + CDP-diacylglycerol (R01799, EC 2.7.7.41). Catalysed by phosphatidate cytidylyltransferase: C3V38_14975.
* 1,2-Diacyl-sn-glycerol => Phosphatidate. ATP + 1,2-Diacyl-sn-glycerol <=> ADP + Phosphatidate (R02240, EC 2.7.1.107). Catalysed by diacylglycerol kinase (ATP): C3V38_01970.
* sn-Glycerol 3-phosphate <=> Glycerone phosphate. sn-Glycerol 3-phosphate + NAD+ <=> Glycerone phosphate + NADH + H+ (R00842, EC 1.1.1.94). Catalysed by glycerol-3-phosphate dehydrogenase (NAD(P)+): C3V38_15180.
* 1-Acyl-sn-glycerol 3-phosphate => Phosphatidate. Phosphatidate + CoA <=> 1-Acyl-sn-glycerol 3-phosphate + Acyl-CoA (R02241, EC 2.3.1.51). Catalysed by 1-acyl-sn-glycerol-3-phosphate acyltransferase: C3V38_12070.
* sn-Glycerol 3-phosphate <=> Glycerone phosphate. sn-Glycerol 3-phosphate + NADP+ <=> Glycerone phosphate + NADPH + H+ (R00844, EC 1.1.1.94). Catalysed by glycerol-3-phosphate dehydrogenase (NAD(P)+): C3V38_15180.
* sn-Glycerol 3-phosphate <=> Glycerone phosphate. sn-Glycerol 3-phosphate + FAD <=> Glycerone phosphate + FADH2 (R00848, EC 1.1.5.3). Catalysed by glycerol-3-phosphate dehydrogenase: C3V38_10550.
* CDP-diacylglycerol => Phosphatidylglycerophosphate. CDP-diacylglycerol + sn-Glycerol 3-phosphate <=> CMP + Phosphatidylglycerophosphate (R01801, EC 2.7.8.5). Catalysed by CDP-diacylglycerol---glycerol-3-phosphate 3-phosphatidyltransferase: pgsA (C3V38_14695).
* CDP-diacylglycerol + Phosphatidylglycerol => Cardiolipin. Phosphatidylglycerol + CDP-diacylglycerol <=> Cardiolipin + CMP (R02030, EC 2.7.8.41). Catalysed by cardiolipin synthase (CMP-forming): C3V38_13095.
* Phosphatidylglycerol => Cardiolipin. 2 Phosphatidylglycerol <=> Cardiolipin + Glycerol (R07390, EC 2.7.8.-). Catalysed by cardiolipin synthase A/B: C3V38_07435.
